Nitrotoluene degradation in Bifidobacterium angulatum (metagenomic species pangenome msp_1155)
Subsystem of Gut microbiome atlas model msp_1155, a genome-scale metabolic model of Bifidobacterium angulatum (metagenomic species pangenome msp_1155). It holds 3 reactions.
The model file names no subsystems; reactions are grouped by the subsystem or pathway that their identifiers have in BiGG, VMH, KEGG or MetaCyc, so a group may be only a fragment of its pathway.

1. rxn07804, EC 1.-.-.-
   2 NADPH + 2 H+ + Trinitrotoluene => H2O + 2 NADP + 4-Hydroxylamino-2,6-dinitrotoluene  (cytosol)

2. rxn07807, EC 1.-.-.-
   2 NADH + 2 H+ + Trinitrotoluene => H2O + 2 NAD + 4-Hydroxylamino-2,6-dinitrotoluene  (cytosol)

3. rxn07832, EC 1.-.-.-
   2 NADH + 2 H+ + Trinitrotoluene <=> H2O + 2 NAD + 2-Hydroxylamino-4,6-dinitrotoluene  (cytosol)